One subsystem of AGORA2 Helicobacter pylori Rif2, a genome-scale metabolic model of Helicobacter pylori Rif2, version 2.01: 15 reactions and 19 genes.
Reactions are grouped by the subsystem they have in other AGORA2 strains.

reaction | equation | compartment | EC | gene rule | PMID
Lysine biosynthesis AAA pathway 2/AcetylCoA to Lysine | N2-Acetyl-L-aminoadipyl-delta-phosphate + NADPH -> N2-Acetyl-L-aminoadipate semialdehyde + NADP+ + phosphate | cytoplasm | - | C730_RS06105 or WP_000860874.1 | -
5-Aminopentanamide amidohydrolase | 5-Aminopentanamide + H2O -> 5-Aminopentanoate + Ammonium | cytoplasm | 3.5.1.30 | C730_RS01580 or C730_RS01580 | -
N2-(D-1-carboxylethyl)-L-lysine:NADP+ oxidoreductase (L-lysine-forming) | H2O + Lysopine + NADP+ <-> H+ + L-lysine + NADPH + Pyruvate | cytoplasm | - | C730_RS05950 or WP_000404448.1 | -
lysine decarboxylase | H+ + L-lysine -> 1,5-Diaminopentane + CO2 | cytoplasm | 4.1.1.18 | C730_RS02180 or WP_001158562.1 | -
4-hydroxy-tetrahydrodipicolinate synthase | L-Aspartate 4-semialdehyde + Pyruvate <-> 4-hydroxy-tetrahydrodipicolinate + H2O + H+ | cytoplasm | - | 1234600.3.1066.peg | -
4-hydroxy-tetrahydrodipicolinate reductase | 4-hydroxy-tetrahydrodipicolinate + H+ + NADH <-> H2O + NAD+ + 2,3,4,5-Tetrahydrodipicolinate | cytoplasm | - | 1234600.3.534.peg | -
tetrahydrodipicolinate succinylase | H2O + Succinyl-CoA + 2,3,4,5-Tetrahydrodipicolinate -> CoA + N-Succinyl-2-L-amino-6-oxoheptanedioate | cytoplasm | 2.3.1.117 | 1234600.3.659.peg | -
succinyldiaminopimelate transaminase | 2-Oxoglutarate + N-Succinyl-LL-2,6-diaminoheptanedioate <-> L-glutamate + N-Succinyl-2-L-amino-6-oxoheptanedioate | cytoplasm | 2.6.1.17 | 1234600.3.657_10.peg | -
N6-(L-1,3-Dicarboxypropyl)-L-lysine:NAD+ oxidoreductase | H2O + NAD+ + L-saccharopinate(1-) <-> L-allysine + L-glutamate + H+ + NADH | cytoplasm | - | WP_015056101.1 | -
D-2,6-Diaminohexanoic acid 5,6-aminomutase | D-lysine <-> 2,5-Diaminohexanoate | cytoplasm | - | WP_000421462.1 | -
N-acetyl-L,L-diaminopimelate deacetylase | H2O + N6-Acetyl-LL-2,6-diaminoheptanedioate <-> LL-2,6-Diaminoheptanedioate + Acetate | cytoplasm | 3.5.1.47 | 1234600.3.594_17.peg | -
diaminopimelate epimerase | LL-2,6-Diaminoheptanedioate <-> meso-2,6-Diaminoheptanedioate | cytoplasm | 5.1.1.7 | C730_RS02920 or WP_000232462.1 | -
diaminopimelate decarboxylase | meso-2,6-Diaminoheptanedioate + H+ -> CO2 + L-lysine | cytoplasm | 4.1.1.20 | 1234600.3.1070_21.peg | -
succinyl-diaminopimelate desuccinylase | H2O + N-Succinyl-LL-2,6-diaminoheptanedioate -> LL-2,6-Diaminoheptanedioate + Succinate | cytoplasm | 3.5.1.18 | 1234600.3.221.peg | -
rxn01421 | 2-oxoadipate(2-) + NAD+ + Ammonium <-> 2-aminomuconate(2-) + H2O + H+ + NADH | cytoplasm | - | WP_001169304.1 | -

Subsystem: Lysine metabolism